# Cardiolipin Biosynthesis CL(16:0/18:0/18:0/16:0) (SMP0068562, PW069575)

Organism: Mus musculus
Category: Metabolic

## Steps
1. NADH + Dihydroxyacetone phosphate + Hydrogen Ion => NAD + Glycerol 3-phosphate; enzyme: Glycerol-3-phosphate dehydrogenase [NAD(+)], cytoplasmic (Gpd1)
2. Palmityl-CoA + Glycerol 3-phosphate => Coenzyme A + LPA(16:0/0:0); enzyme: Glycerol-3-phosphate acyltransferase 1, mitochondrial (Gpam)
3. Stearoyl-CoA + LPA(16:0/0:0) => Coenzyme A + PA(16:0/18:0); enzyme: 1-acyl-sn-glycerol-3-phosphate acyltransferase epsilon (Agpat5)
4. Transport: PA(16:0/18:0) [Mitochondrial Outer Membrane] => PA(16:0/18:0) [Mitochondrial Inner Membrane]
5. Cytidine triphosphate + PA(16:0/18:0) => CDP-DG(16:0/18:0) + Pyrophosphate; enzyme: Phosphatidate cytidylyltransferase 2 (Cds2); EC 2.7.7.41
6. CDP-DG(16:0/18:0) + Glycerol 3-phosphate => Cytidine monophosphate + PGP(16:0/18:0); enzyme: CDP-diacylglycerol--glycerol-3-phosphate 3-phosphatidyltransferase, mitochondrial (Pgs1); EC 2.7.8.5
7. Water + PGP(16:0/18:0) => PG(16:0/18:0) + Phosphate; enzyme: Phosphatidylglycerophosphatase and protein-tyrosine phosphatase 1 (Ptpmt1)
8. PG(16:0/18:0) + CDP-DG(18:0/16:0) => Cytidine monophosphate + CL(16:0/18:0/18:0/16:0); enzyme: Cardiolipin synthase (CMP-forming) (Crls1)

## Linked pathways
Glycolysis via Dihydroxyacetone phosphate

## Proteins
Glycerol-3-phosphate acyltransferase 1, mitochondrial (Gpam, Q61586); Phosphatidylglycerophosphatase and protein-tyrosine phosphatase 1 (Ptpmt1, Q66GT5); CDP-diacylglycerol--glycerol-3-phosphate 3-phosphatidyltransferase, mitochondrial (Pgs1, Q8BHF7); Phosphatidate cytidylyltransferase 2 (Cds2, Q99L43); 1-acyl-sn-glycerol-3-phosphate acyltransferase epsilon (Agpat5, Q9D1E8); Cardiolipin synthase (CMP-forming) (Crls1, Q80ZM8); Glycerol-3-phosphate dehydrogenase [NAD(+)], cytoplasmic (Gpd1, P13707)

## Metabolites
CDP-DG(16:0/18:0); CDP-DG(18:0/16:0); CL(16:0/18:0/18:0/16:0); Coenzyme A; Cytidine monophosphate; Cytidine triphosphate; Dihydroxyacetone phosphate; Glycerol 3-phosphate; Hydrogen Ion; LPA(16:0/0:0); NAD; NADH; PA(16:0/18:0); PG(16:0/18:0); PGP(16:0/18:0); Palmityl-CoA; Phosphate; Pyrophosphate; Stearoyl-CoA; Water

## Summary
Cardiolipin (CL) is an important component of the inner mitochondrial membrane where it constitutes about 20% of the total lipid composition. It is essential for the optimal function of numerous enzymes that are involved in mitochondrial energy metabolism (Wikipedia). Cardiolipin biosynthesis occurs mainly in the mitochondria, but there also exists an alternative synthesis route for CDP-diacylglycerol that takes place in the endoplasmic reticulum. This second route may supplement this pathway. All membrane-localized enzymes are coloured dark green in the image. First, dihydroxyacetone phosphate (or glycerone phosphate) from glycolysis is used by the cytosolic enzyme glycerol-3-phosphate dehydrogenase [NAD(+)] to synthesize sn-glycerol 3-phosphate. Second, the mitochondrial outer membrane enzyme glycerol-3-phosphate acyltransferase esterifies an acyl-group to the sn-1 position of sn-glycerol 3-phosphate to form 1-acyl-sn-glycerol 3-phosphate (lysophosphatidic acid or LPA). Third, the enzyme 1-acyl-sn-glycerol-3-phosphate acyltransferase converts LPA into phosphatidic acid (PA or 1,2-diacyl-sn-glycerol 3-phosphate) by esterifying an acyl-group to the sn-2 position of the glycerol backbone. PA is then transferred to the inner mitochondrial membrane to continue cardiolipin synthesis. Fourth, magnesium-dependent phosphatidate cytidylyltransferase catalyzes the conversion of PA into CDP-diacylglycerol. Fifth, CDP-diacylglycerol--glycerol-3-phosphate 3-phosphatidyltransferase synthesizes phosphatidylglycerophosphate (PGP). Sixth, phosphatidylglycerophosphatase and protein-tyrosine phosphatase dephosphorylates PGP to form phosphatidylglycerol (PG). Last, cardiolipin synthase catalyzes the synthesis of cardiolipin by transferring a phosphatidyl group from a second CDP-diacylglycerol to PG. It requires a divalent metal cation cofactor.